Alcanivorax-pacificus (paromita98/RECONSTRUCTION-OF-GENOME-SCALE-METABOLIC-MODEL): fatty acid alpha-oxidation I (plants)
Organism: Isoalcanivorax pacificus
23 reactions and 9 genes.

1. 2,5-dioxopentanoate:NADP+ 5-oxidoreductase, EC 1.2.1.3, 1.1.1.70
   H2O + NADP + 2,5-Dioxopentanoate ⇌ 2 H+ + 2-Oxoglutarate + NADPH  (cytosol)
   Genes: NZ_CP004387_1_122227_120842 or NZ_CP004387_1_1313440_1312046 or NZ_CP004387_1_1556292_1557737 or NZ_CP004387_1_1605592_1607118 or NZ_CP004387_1_2084304_2082997 or NZ_CP004387_1_2840648_2839215 or NZ_CP004387_1_773321_771885

2. Acetaldehyde:NAD+ oxidoreductase, EC 1.2.1.5
   H2O + NAD + Acetaldehyde → 2 H+ + NADH + Acetate  (cytosol)
   Genes: NZ_CP004387_1_122227_120842 or NZ_CP004387_1_1313440_1312046 or NZ_CP004387_1_1556280_1557737 or NZ_CP004387_1_1605592_1607118 or NZ_CP004387_1_2084304_2082997 or NZ_CP004387_1_773321_771885

3. 3-aminopropanal:NAD+ oxidoreductase, EC 1.2.1.5
   2 H+ + NADH + beta-Alanine ⇌ H2O + NAD + 3-Aminopropanal  (cytosol)
   Genes: NZ_CP004387_1_122227_120842 or NZ_CP004387_1_1313440_1312046 or NZ_CP004387_1_1556280_1557737 or NZ_CP004387_1_1605592_1607118 or NZ_CP004387_1_2084304_2082997 or NZ_CP004387_1_773321_771885

4. D-Glyceraldehyde:NAD+ oxidoreductase, EC 1.2.1.3, 1.1.1.70
   H2O + NAD + D-Glyceraldehyde → 2 H+ + NADH + Glycerate  (cytosol)
   Genes: NZ_CP004387_1_122227_120842 or NZ_CP004387_1_1313440_1312046 or NZ_CP004387_1_1556292_1557737 or NZ_CP004387_1_1605592_1607118 or NZ_CP004387_1_2084304_2082997 or NZ_CP004387_1_773321_771885

5. 4-Aminobutyraldehyde:NAD+ oxidoreductase, EC 1.2.1.3, 1.1.1.70
   H2O + NADP + 4-Aminobutanal → 2 H+ + NADPH + GABA  (cytosol)
   Genes: NZ_CP004387_1_122227_120842 or NZ_CP004387_1_1313440_1312046 or NZ_CP004387_1_1556292_1557737 or NZ_CP004387_1_1605592_1607118 or NZ_CP004387_1_2084304_2082997 or NZ_CP004387_1_773321_771885

6. 4-aminobutanal:NAD+ 1-oxidoreductase, EC 1.2.1.3, 1.1.1.70
   H2O + NAD + 4-Aminobutanal → 2 H+ + NADH + GABA  (cytosol)
   Genes: NZ_CP004387_1_122227_120842 or NZ_CP004387_1_1313440_1312046 or NZ_CP004387_1_1556292_1557737 or NZ_CP004387_1_1605592_1607118 or NZ_CP004387_1_2084304_2082997 or NZ_CP004387_1_773321_771885

7. Indole-3-acetaldehyde:NAD+ oxidoreductase, EC 1.2.1.3, 1.1.1.70
   H2O + NAD + Indoleacetaldehyde ⇌ 2 H+ + NADH + Indoleacetate  (cytosol)
   Genes: NZ_CP004387_1_122227_120842 or NZ_CP004387_1_1313440_1312046 or NZ_CP004387_1_1556292_1557737 or NZ_CP004387_1_1605592_1607118 or NZ_CP004387_1_2084304_2082997 or NZ_CP004387_1_773321_771885

8. 2-Propyn-1-al:NAD+ oxidoreductase, EC 1.2.1.3, 1.1.1.70
   H2O + NAD + 2-Propyn-1-al ⇌ 2 H+ + NADH + Propynoate  (cytosol)
   Genes: NZ_CP004387_1_122227_120842 or NZ_CP004387_1_1313440_1312046 or NZ_CP004387_1_1556292_1557737 or NZ_CP004387_1_1605592_1607118 or NZ_CP004387_1_2084304_2082997 or NZ_CP004387_1_773321_771885

9. D-Glucuronolactone:NAD+ oxidoreductase, EC 1.2.1.3, 1.1.1.70
   2 H2O + NAD + Glucurone → 3 H+ + NADH + D-Glucarate  (cytosol)
   Genes: NZ_CP004387_1_122227_120842 or NZ_CP004387_1_1313440_1312046 or NZ_CP004387_1_1556292_1557737 or NZ_CP004387_1_1605592_1607118 or NZ_CP004387_1_2084304_2082997 or NZ_CP004387_1_773321_771885

10. 4-Trimethylammoniobutanal:NAD+ 1-oxidoreductase, EC 1.2.1.47
   H2O + NAD + 4-Trimethylammoniobutanal ⇌ 2 H+ + NADH + gamma-butyrobetaine  (cytosol)
   Genes: NZ_CP004387_1_122227_120842 or NZ_CP004387_1_1313383_1312028 or NZ_CP004387_1_1556292_1557737 or NZ_CP004387_1_1605592_1607118 or NZ_CP004387_1_2084304_2082997 or NZ_CP004387_1_2840648_2839215 or NZ_CP004387_1_773321_771885

11. 3,4-Dihydroxyphenylacetaldehyde:NAD+ oxidoreductase, EC 1.2.1.5
   H2O + NAD + Protocatechuatealdehyde ⇌ 2 H+ + NADH + Homoprotocatechuate  (cytosol)
   Genes: NZ_CP004387_1_122227_120842 or NZ_CP004387_1_1313440_1312046 or NZ_CP004387_1_1556280_1557737 or NZ_CP004387_1_1605592_1607118 or NZ_CP004387_1_2084304_2082997 or NZ_CP004387_1_773321_771885

12. (S)-Methylmalonate semialdehyde:NAD+ oxidoreductase, EC 1.2.1.3, 1.1.1.70
   H2O + NAD + 3-Oxo-2-methylpropanoate ⇌ 2 H+ + NADH + Methylmalonate  (cytosol)
   Genes: NZ_CP004387_1_122227_120842 or NZ_CP004387_1_1313440_1312046 or NZ_CP004387_1_1556292_1557737 or NZ_CP004387_1_1605592_1607118 or NZ_CP004387_1_2084304_2082997 or NZ_CP004387_1_773321_771885

13. Imidazole acetaldehyde:NAD+ oxidoreductase, EC 1.2.1.3, 1.1.1.70
   H2O + NAD + Imidazole acetaldehyde ⇌ 2 H+ + NADH + 4-Imidazoleacetate  (cytosol)
   Genes: NZ_CP004387_1_122227_120842 or NZ_CP004387_1_1313440_1312046 or NZ_CP004387_1_1556292_1557737 or NZ_CP004387_1_1605592_1607118 or NZ_CP004387_1_2084304_2082997 or NZ_CP004387_1_773321_771885

14. 3alpha,7alpha-Dihydroxy-5beta-cholestan-26-al:NAD+ oxidoreductase, EC 1.2.1.3, 1.1.1.70
   H2O + NAD + 3alpha,7alpha-Dihydroxy-5beta-cholestan-26-al ⇌ 2 H+ + NADH + 3alpha,7alpha-Dihydroxy-5beta-cholestanate  (cytosol)
   Genes: NZ_CP004387_1_122227_120842 or NZ_CP004387_1_1313440_1312046 or NZ_CP004387_1_1556292_1557737 or NZ_CP004387_1_1605592_1607118 or NZ_CP004387_1_2084304_2082997 or NZ_CP004387_1_773321_771885

15. 3,4-Dihydroxymandelaldehyde:NAD+ oxidoreductase, EC 1.2.1.5
   H2O + NAD + 3,4-Dihydroxymandelaldehyde ⇌ 2 H+ + NADH + Dihydroxymandelic acid  (cytosol)
   Genes: NZ_CP004387_1_122227_120842 or NZ_CP004387_1_1313440_1312046 or NZ_CP004387_1_1556280_1557737 or NZ_CP004387_1_1605592_1607118 or NZ_CP004387_1_2084304_2082997 or NZ_CP004387_1_773321_771885

16. 3-Methoxy-4-hydroxyphenylglycolaldehyde:NAD+ oxidoreductase, EC 1.2.1.5
   H2O + NAD + 3-Methoxy-4-hydroxyphenylglycolaldehyde ⇌ 2 H+ + NADH + Vanillylmandelic acid  (cytosol)
   Genes: NZ_CP004387_1_122227_120842 or NZ_CP004387_1_1313440_1312046 or NZ_CP004387_1_1556280_1557737 or NZ_CP004387_1_1605592_1607118 or NZ_CP004387_1_2084304_2082997 or NZ_CP004387_1_773321_771885

17. 5-Hydroxyindoleacetaldehyde:NAD+ oxidoreductase, EC 1.2.1.3, 1.1.1.70
   H2O + NAD + 5-Hydroxyindoleacetaldehyde ⇌ 2 H+ + NADH + 5-Hydroxyindoleacetate  (cytosol)
   Genes: NZ_CP004387_1_122227_120842 or NZ_CP004387_1_1313440_1312046 or NZ_CP004387_1_1556292_1557737 or NZ_CP004387_1_1605592_1607118 or NZ_CP004387_1_2084304_2082997 or NZ_CP004387_1_773321_771885

18. N4-Acetylaminobutanal:NAD+ oxidoreductase, EC 1.2.1.3, 1.1.1.70
   H2O + NAD + N4-Acetylaminobutanal ⇌ 2 H+ + NADH + 4-Acetamidobutanoate  (cytosol)
   Genes: NZ_CP004387_1_122227_120842 or NZ_CP004387_1_1313440_1312046 or NZ_CP004387_1_1556292_1557737 or NZ_CP004387_1_1605592_1607118 or NZ_CP004387_1_2084304_2082997 or NZ_CP004387_1_773321_771885

19. Chloroacetaldehyde:NAD+ oxidoreductase, EC 1.2.1.3, 1.1.1.70
   H2O + NAD + 2-Chloroethanal ⇌ 2 H+ + NADH + Chloroacetic acid  (cytosol)
   Genes: NZ_CP004387_1_122227_120842 or NZ_CP004387_1_1313440_1312046 or NZ_CP004387_1_1556292_1557737 or NZ_CP004387_1_1605592_1607118 or NZ_CP004387_1_2084304_2082997 or NZ_CP004387_1_773321_771885

20. Aldehyde:NAD+ oxidoreductase, EC 1.2.1.3, 1.1.1.70
   H2O + NAD + Perillaldehyde ⇌ 2 H+ + NADH + Perillic acid  (cytosol)
   Genes: NZ_CP004387_1_122227_120842 or NZ_CP004387_1_1313440_1312046 or NZ_CP004387_1_1556292_1557737 or NZ_CP004387_1_1605592_1607118 or NZ_CP004387_1_2084304_2082997 or NZ_CP004387_1_773321_771885

21. 1-octanal dehydrogenase (NAD+), EC 1.2.1.3, 1.1.1.70
   H2O + NAD + octanal ⇌ 2 H+ + NADH + octanoate  (cytosol)
   Genes: NZ_CP004387_1_122227_120842 or NZ_CP004387_1_1313440_1312046 or NZ_CP004387_1_1556292_1557737 or NZ_CP004387_1_1605592_1607118 or NZ_CP004387_1_2084304_2082997 or NZ_CP004387_1_773321_771885

22. fatty aldehyde dehydrogenase, EC 1.2.1.3, 1.1.1.70
   H2O + NAD + 1-Octanal ⇌ 2 H+ + NADH + octanoate  (cytosol)
   Genes: NZ_CP004387_1_122227_120842 or NZ_CP004387_1_1313440_1312046 or NZ_CP004387_1_1556292_1557737 or NZ_CP004387_1_1605592_1607118 or NZ_CP004387_1_2084304_2082997 or NZ_CP004387_1_773321_771885

23. 3-Butyn-1-al:NAD+ oxidoreductase, EC 1.2.1.3, 1.1.1.70
   H2O + NAD + 3-Butyn-1-al ⇌ 2 H+ + NADH + 3-Butynoate  (cytosol)
   Genes: NZ_CP004387_1_122227_120842 or NZ_CP004387_1_1313440_1312046 or NZ_CP004387_1_1556292_1557737 or NZ_CP004387_1_1605592_1607118 or NZ_CP004387_1_2084304_2082997 or NZ_CP004387_1_773321_771885

Genes: NZ_CP004387_1_122227_120842, NZ_CP004387_1_1313440_1312046, NZ_CP004387_1_1556292_1557737, NZ_CP004387_1_1605592_1607118, NZ_CP004387_1_2084304_2082997, NZ_CP004387_1_2840648_2839215, NZ_CP004387_1_773321_771885, NZ_CP004387_1_1556280_1557737, NZ_CP004387_1_1313383_1312028